A KEGG organism pathway
Organism: Marinobacter sp. RI1 (Prokaryotes > Bacteria > other Gammaproteobacteria > Marinobacter)
The steps and any description are KEGG's general ones. This genome's genes are matched to them by orthology.
Only part of this genome's gene assignments is listed here.

Reactions:
- GTP => 2,5-Diamino-6-(5-phospho-D-ribosylamino)pyrimidin-4(3H)-one. GTP + 4 H2O <=> Formate + 2,5-Diamino-6-(5-phospho-D-ribosylamino)pyrimidin-4(3H)-one + 2 Orthophosphate (R00425, EC 3.5.4.25). Catalysed by GTP cyclohydrolase II: ribA (MspRI1_32380); 3,4-dihydroxy 2-butanone 4-phosphate synthase / GTP cyclohydrolase II: ribBA (MspRI1_33190).
- D-Ribulose 5-phosphate => L-3,4-Dihydroxybutan-2-one 4-phosphate. D-Ribulose 5-phosphate <=> L-3,4-Dihydroxybutan-2-one 4-phosphate + Formate (R07281, EC 4.1.99.12). Catalysed by 3,4-dihydroxy 2-butanone 4-phosphate synthase / GTP cyclohydrolase II: ribBA.
- 5-Amino-6-(1-D-ribitylamino)uracil + L-3,4-Dihydroxybutan-2-one 4-phosphate => 6,7-Dimethyl-8-(D-ribityl)lumazine. 5-Amino-6-(1-D-ribitylamino)uracil + L-3,4-Dihydroxybutan-2-one 4-phosphate <=> 6,7-Dimethyl-8-(D-ribityl)lumazine + 2 H2O + Orthophosphate (R04457, EC 2.5.1.78). Catalysed by 6,7-dimethyl-8-ribityllumazine synthase: ribE (MspRI1_33180).
- Reduced FMN => Dimethylbenzimidazole. Reduced FMN + Oxygen <=> Dimethylbenzimidazole + D-Erythrose 4-phosphate + H2O (R09083, EC 1.13.11.79). Catalysed by 5,6-dimethylbenzimidazole synthase: bluB (MspRI1_02770).
- Dimethylallyl phosphate + Reduced FMN => Prenylated FMNH2. Dimethylallyl phosphate + Reduced FMN <=> Prenylated FMNH2 + Orthophosphate (R11225, EC 2.5.1.129). Catalysed by flavin prenyltransferase: ubiX (MspRI1_31990).

The pathway described above: Riboflavin metabolism - Marinobacter sp. RI1
KEGG pathway mrx00740
Class: Metabolism > Metabolism of cofactors and vitamins
